ST32113_grampos_2022gapclosed (jeremymchacon/comets_protocols): Reactions with no subsystem
Organism: an organism or community that the file does not name
23 reactions and 19 genes.

1. Arsenate reductase (thioredoxin), EC 1.20.4.4
   Arsenate + Reduced thioredoxin => Arsenite + H2O + Oxidized thioredoxin  (cytosol)
   Genes: ST2845491751

2. Cysteine transaminase irreversible, EC 2.6.1.3
   L-Glutamate + Mercaptopyruvate => 2-Oxoglutarate + L-Cysteine  (cytosol)
   Genes: ST2845493846

3. Cysteine lyase (nadph)
   L-Cysteine + H+ + NADPH => L-Alanine + Hydrogen sulfide + NADP+  (cytosol)
   Genes: ST2845496378

4. Biomass reaction
   0.0002165 10-Formyltetrahydrofolate + 0.498716 L-Alanine + 0.0002165 S-Adenosyl-L-methionine + 0.28717 L-Arginine + 0.234029 L-Asparagine + 0.234029 L-Aspartate + 52.5472 ATP + 0.00505328 Calcium + 0.00505328 Chloride + 0.00055921 CoA + 9.70851e-05 Co2+ + 0.129616 CTP + 0.000688333 Cu2+ + 0.0889105 L-Cysteine + 0.0254033 DATP + 0.0262295 DCTP + 0.0262295 DGTP + 0.0254033 DTTP + 0.0002165 FAD + 0.00651927 Fe2+ + 0.00758041 Fe3+ + 0.255489 L-Glutamine + 0.255489 L-Glutamate + 0.59478 Glycine + 0.000970851 Glycerol teichoic acid n45 unlinked unsubstituted + 0.000970851 Glycerol teichoic acid n45 unlinked D ala substituted + 0.000970851 Glycerol teichoic acid n45 unlinked glucose substituted + 0.208826 GTP + 47.1848 H2O + 0.0919765 L-Histidine + 0.28206 L-Isoleucine + 0.189503 Potassium + 0.437399 L-Leucine + 4.85426e-05 Lipoteichoic acid n24 linked glucose substituted + 4.85426e-05 Lipoteichoic acid n24 linked N acetyl D glucosamine + 4.85426e-05 Lipoteichoic acid n24 linked D alanine substituted + 4.85426e-05 Lipoteichoic acid n24 linked unsubstituted + 0.333158 L-Lysine + 0.149206 L-Methionine + 0.00842213 Magnesium + 0.0002165 5,10-Methylenetetrahydrofolate + 0.000670858 Mn2+ + 9.70851e-05 Menaquinol 8 + 0.00177763 NAD+ + 0.00043397 NADP+ + 0.00970851 Peptidoglycan subunit of Bacillus subtilis + 0.179865 L-Phenylalanine + 0.214611 L-Proline + 0.0002165 Pyridoxal 5'-phosphate + 0.0002165 Riboflavin + 0.209502 L-Serine + 0.00421155 Sulfate + 0.0002165 5,6,7,8-Tetrahydrofolate + 0.0002165 Thiamine diphosphate + 0.246292 L-Threonine + 0.0551861 L-Tryptophan + 0.133876 L-Tyrosine + 0.139904 UTP + 0.410827 L-Valine + 0.00033106 Zinc => 52.3774 ADP + 52.3774 H+ + 52.3732 Phosphate + 0.751345 Diphosphate  (cytosol)

5. ECHH 0
   H2 + 2 Ferredoxin (oxidized) 2[4Fe-4S] <=> 2 H+ + 2 Ferredoxin (reduced) 2[4Fe-4S]  (cytosol)

6. 3 hydroxyacyl CoA dehydratase  3 hydroxydodecanoyl CoA
   (S)-3-Hydroxydodecanoyl-CoA <=> H2O + Trans Dodec 2 enoyl CoA  (cytosol)
   Genes: G_ST2845492539 or ST2845496358

7. NAD(P)H-flavin oxidoreductase, EC 1.5.1.39
   Reduced FMN + NADP+ => FMN + H+ + NADPH  (cytosol)
   Genes: ST2845495261

8. 3 hydroxyacyl CoA dehydrogenase  acetoacetyl CoA
   Acetoacetyl-CoA + H+ + NADH <=> NAD+ + S 3 Hydroxybutyryl CoA  (cytosol)
   Genes: ST2845490711

9. 3 hydroxyacyl CoA dehydratase  3 hydroxybutanoyl CoA
   S 3 Hydroxybutyryl CoA <=> Crotonoyl-CoA + H2O  (cytosol)
   Genes: G_ST2845492539 or ST2845496358

10. Acetohydroxy acid isomeroreductase, EC 1.1.1.86
   (S)-2-Acetolactate + H+ + NADPH => (R)-2,3-Dihydroxy-3-methylbutanoate + NADP+  (cytosol)
   Genes: ST2845489909

11. 3-ketoacyl-CoA thiolase, EC 2.3.1.9
   3-Oxohexanoyl-CoA + CoA => Acetyl-CoA + Butanoyl-CoA  (cytosol)
   Genes: G_ST2845495951 or ST2845496517 or ST2845497074

12. Hydroxymethylglutaryl CoA synthase (ir), EC 2.3.3.10
   Acetoacetyl-CoA + Acetyl-CoA + H2O => CoA + H+ + Hydroxymethylglutaryl CoA C27H39N7O20P3S  (cytosol)

13. 3-ketoacyl-CoA thiolase, EC 2.3.1.9
   3-Oxooctanoyl-CoA + CoA => Acetyl-CoA + Hexanoyl-CoA (n-C6:0CoA)  (cytosol)
   Genes: G_ST2845495951 or ST2845496517 or ST2845497074

14. 3-ketoacyl-CoA thiolase, EC 2.3.1.9
   3-Oxodecanoyl-CoA + CoA => Acetyl-CoA + Octanoyl-CoA (n-C8:0CoA)  (cytosol)
   Genes: G_ST2845495951 or ST2845496517 or ST2845497074

15. 3-ketoacyl-CoA thiolase, EC 2.3.1.9
   3-Oxododecanoyl-CoA + CoA => Acetyl-CoA + Decanoyl-CoA (n-C10:0CoA)  (cytosol)
   Genes: G_ST2845495951 or ST2845496517 or ST2845497074

16. 3-ketoacyl-CoA thiolase, EC 2.3.1.9
   3-Oxotetradecanoyl-CoA + CoA => Acetyl-CoA + Dodecanoyl-CoA (n-C12:0CoA)  (cytosol)
   Genes: G_ST2845495951 or ST2845496517 or ST2845497074

17. 3-ketoacyl-CoA thiolase, EC 2.3.1.9
   3-Oxohexadecanoyl-CoA + CoA => Acetyl-CoA + Tetradecanoyl-CoA (n-C14:0CoA)  (cytosol)
   Genes: G_ST2845495951 or ST2845496517 or ST2845497074

18. NADH oxidase, EC 1.6.3.3
   H+ + NADH + O2 => Hydrogen peroxide + NAD+  (cytosol)
   Genes: G_ST2845491426 and ST2845491427

19. Phosphoglycerate kinase
   3-Phospho-D-glyceroyl phosphate + ADP <=> 3-Phospho-D-glycerate + ATP  (cytosol)
   Genes: ST2845496426

20. Phosphoglycerate mutase, EC 5.4.2.12
   3-Phospho-D-glycerate <=> D-Glycerate 2-phosphate  (cytosol)
   Genes: G_ST2845490171 or ST2845493632

21. PPGKr, EC 3.1.3.9
   D-Glucose 6-phosphate + H2O => D-Glucose + Phosphate  (cytosol)
   Genes: ST2845492422

22. Oxygen Independent coproporphyrinogen-III oxidase
   2 S-Adenosyl-L-methionine + Coproporphyrinogen III + 2 NADPH + 2 Ferredoxin (oxidized form 4:2) => 2 CO2 + 2 5'-Deoxyadenosine + 2 H+ + 2 L-Methionine + 2 NADP+ + Protoporphyrinogen IX + 2 Ferredoxin (reduced form 4:2)  (cytosol)
   Genes: ST2845494114

23. Sulfite reductase (ferredoxin dependent)
   8 H+ + Sulfite + 3 Ferredoxin (reduced form 4:2) => 3 H2O + Hydrogen sulfide + 3 Ferredoxin (oxidized form 4:2)  (cytosol)
   Genes: ST2845494413